One subsystem of Path2Models BMID000000142099, a genome-scale metabolic model of Ignavibacterium album (strain DSM 19864 / JCM 16511 / NBRC 101810 / Mat9-16): 26 reactions and 31 genes.
The model assigns no subsystems; reactions are grouped by the KEGG pathway of their KEGG reaction, so a group may be only a fragment of its pathway. Arrows are two-way because the pipeline did not curate directions.

1. D-mannose 6-phosphate 1,6-phosphomutase, EC 5.4.2.8
   alpha-D-mannose 1-phosphate(2-) <=> D-mannopyranose 6-phosphate(2-)  (intracellular)
   Genes: IALB_1675

2. D-mannose-6-phosphate aldose-ketose-isomerase, EC 5.3.1.8
   beta-D-fructofuranose 6-phosphate(2-) <=> D-mannopyranose 6-phosphate(2-)  (intracellular)
   Genes: IALB_1729

3. GDP-L-fucose:NADP+ 4-oxidoreductase (3,5-epimerizing), EC 1.1.1.271
   H(+) + GDP-4-dehydro-6-deoxy-alpha-D-mannose(2-) + NADPH <=> GDP-beta-L-fucose(2-) + NADP(+)  (intracellular)
   Genes: IALB_2967

4. UDP-N-acetylmuramate:NADP+ oxidoreductase, EC 1.1.1.158
   H(+) + UDP-N-acetyl-3-O-(1-carboxylatovinyl)-alpha-D-glucosamine + NADPH <=> NADP(+) + UDP-N-acetyl-alpha-D-muramate  (intracellular)
   Genes: IALB_1334

5. UDP-N-acetylmuramate:NADP+ oxidoreductase, EC 1.1.1.158
   H(+) + NADH(2-) + UDP-N-acetyl-3-O-(1-carboxylatovinyl)-alpha-D-glucosamine <=> UDP-N-acetyl-alpha-D-muramate + NAD(+)  (intracellular)
   Genes: IALB_1334

6. UDP-glucose:NAD+ 6-oxidoreductase, EC 1.1.1.22
   H2O + UDP-D-glucose(2-) + 2 NAD(+) <=> 3 H(+) + 2 NADH(2-) + UDP-alpha-D-glucuronate(3-)  (intracellular)
   Genes: IALB_1404

7. UDP-N-acetyl-D-glucosamine:NAD+ 6-oxidoreductase, EC 1.1.1.136
   H2O + UDP-N-acetyl-alpha-D-glucosamine(2-) + 2 NAD(+) <=> 3 H(+) + 2 NADH(2-) + UDP-N-2-acetamido-2-deoxy-alpha-D-glucuronate  (intracellular)
   Genes: IALB_1425

8. UDP-N-acetyl-2-amino-2-deoxy-alpha-D-glucuronate:NAD+ 3-oxidoreductase, EC 1.1.1.-, 1.1.1.335
   H(+) + NADH(2-) + UDP-2-acetamido-2-deoxy-alpha-D-ribo-hex-3-uluronate <=> UDP-N-2-acetamido-2-deoxy-alpha-D-glucuronate + NAD(+)  (intracellular)
   Genes: IALB_2460

9. GDP-mannose 4,6-hydro-lyase (GDP-4-dehydro-6-deoxy-D-mannose-forming), EC 4.2.1.47
   H2O + GDP-4-dehydro-6-deoxy-alpha-D-mannose(2-) <=> GDP-alpha-D-mannose  (intracellular)
   Genes: IALB_2463 or IALB_2464 or IALB_3153

10. UDP-glucose 4-epimerase, EC 5.1.3.2
   UDP-D-glucose(2-) <=> UDP-alpha-D-galactose  (intracellular)
   Genes: IALB_2002

11. ATP:alpha-D-glucose-1-phosphate adenylyltransferase, EC 2.7.7.27
   H(+) + ATP + alpha-D-glucose 1-phosphate(2-) <=> diphosphate(3-) + ADP-D-glucose  (intracellular)
   Genes: IALB_1162

12. UTP:N-acetyl-alpha-D-glucosamine-1-phosphate uridylyltransferase, EC 2.7.7.23
   H(+) + diphosphate(3-) + UDP-N-acetyl-alpha-D-glucosamine(2-) <=> H(+) + UTP (3-) + N-acetyl-alpha-D-glucosamine 1-phosphate(2-)  (intracellular)
   Genes: IALB_0359

13. Acetyl-CoA:D-glucosamine-1-phosphate N-acetyltransferase, EC 2.3.1.157
   H(+) + CoA + N-acetyl-alpha-D-glucosamine 1-phosphate(2-) <=> acetyl-CoA(4-) + alpha-D-glucosamine 1-phosphate(1-)  (intracellular)
   Genes: IALB_0359

14. acetyl-CoA:UDP-2-acetamido-3-amino-2,3-dideoxy-alpha-D-glucuronate 3-N-acetyltransferase, EC 2.3.1.201, 2.3.1.-
   H(+) + CoA + UDP-2,3-diacetamido-2,3-dideoxy-alpha-D-glucuronate <=> acetyl-CoA(4-) + UDP-2-acetamido-3-amino-2,3-dideoxy-alpha-D-glucuronate  (intracellular)
   Genes: IALB_2461

15. Phosphoenolpyruvate:UDP-N-acetyl-D-glucosamine 1-carboxyvinyl-transferase, EC 2.5.1.7
   UDP-N-acetyl-alpha-D-glucosamine(2-) + phosphoenolpyruvate <=> UDP-N-acetyl-3-O-(1-carboxylatovinyl)-alpha-D-glucosamine + phosphate  (intracellular)
   Genes: IALB_1704

16. phosphoenolpyruvate:N-acetyl-D-mannosamine C-(1-carboxyvinyl)transferase (phosphate-hydrolysing, 2-carboxy-2-oxoethyl-forming), EC 2.5.1.56, 4.1.3.19
   H2O + N-acetyl-alpha-D-mannosamine + phosphoenolpyruvate <=> N-acetylneuraminate + phosphate  (intracellular)
   Genes: IALB_1518

17. N-Acetyl-D-glucosamine 6-phosphate 2-epimerase, EC 5.1.3.9
   N-acetyl-D-glucosamine 6-phosphate <=> N-acetyl-D-mannosamine-6-phosphate  (intracellular)
   Genes: IALB_1011

18. phosphoenolpyruvate:N-acetyl-D-mannosamine-6-phosphate C-(1-carboxyvinyl)transferase (phosphate-hydrolysing, 2-carboxy-2-oxoethyl-forming), EC 2.5.1.56, 2.5.1.57
   N-acetyl-D-mannosamine-6-phosphate + H2O + phosphoenolpyruvate <=> N-acetylneuraminate-9-phosphate + phosphate  (intracellular)
   Genes: IALB_1518

19. N-acetylmuramate 6-phosphate hydro-lyase (N-acetyl-D-glucosamine 6-phosphate forming), EC 4.2.1.126
   (R)-lactate + N-acetyl-D-glucosamine 6-phosphate <=> N-acetyl-beta-muramate 6-phosphate + H2O  (intracellular)
   Genes: IALB_1299

20. chitobiose N-acetylglucosaminohydrolase, EC 3.2.1.52
   N,N'-diacetylchitobiose + H2O <=> 2 N-acetyl-D-glucosamine  (intracellular)
   Genes: IALB_0986 or IALB_3183

21. alpha-D-Glucose 6-phosphate ketol-isomerase, EC 5.3.1.9
   beta-D-fructofuranose 6-phosphate(2-) <=> alpha-D-glucose 6-phosphate(2-)  (intracellular)
   Genes: IALB_1729 or IALB_1964 or IALB_2690

22. ATP:alpha-D-glucose 6-phosphotransferase, EC 2.7.1.1, 2.7.1.2
   H(+) + alpha-D-glucose 6-phosphate(2-) + ADP <=> ATP + alpha-D-glucose  (intracellular)
   Genes: IALB_1053 or IALB_1966 or IALB_2349 or IALB_2592

23. Polyphosphate:D-glucose 6-phosphotransferase, EC 2.7.1.63
   an oligophosphate + alpha-D-glucose <=> an oligophosphate + alpha-D-glucose 6-phosphate(2-)  (intracellular)
   Genes: IALB_1053 or IALB_1966 or IALB_2349 or IALB_2592

24. ATP:D-fructose 6-phosphotransferase, EC 2.7.1.1, 2.7.1.4
   H(+) + ADP + beta-D-fructofuranose 6-phosphate(2-) <=> beta-D-fructofuranose + ATP  (intracellular)
   Genes: IALB_0033

25. L-glutamine:D-fructose-6-phosphate isomerase (deaminating), EC 2.6.1.16
   L-glutamine zwitterion + beta-D-fructofuranose 6-phosphate(2-) <=> 2-ammonio-2-deoxy-D-glucopyranose 6-phosphate(1-) + L-glutamate  (intracellular)
   Genes: IALB_2071 or IALB_0336 or IALB_1030 or IALB_1298

26. D-glucosamine-6-phosphate aminohydrolase (ketol isomerizing), EC 3.5.99.6
   H2O + 2-ammonio-2-deoxy-D-glucopyranose 6-phosphate(1-) <=> NH4(+) + beta-D-fructofuranose 6-phosphate(2-)  (intracellular)
   Genes: IALB_1030 or IALB_1298 or IALB_0336 or IALB_2071

Genes: IALB_1729, IALB_1964, IALB_2690, IALB_1053, IALB_1966, IALB_2349, IALB_2592, IALB_1404, IALB_0033, IALB_1675, IALB_2967, IALB_2463, IALB_2464, IALB_3153, IALB_2002, IALB_2071, IALB_0336, IALB_1030, IALB_1298, IALB_1162, IALB_0359, IALB_1704, IALB_1334, IALB_1518, IALB_1011, IALB_1299, IALB_1425, IALB_0986, IALB_3183, IALB_2460, IALB_2461

Subsystem: Amino sugar and nucleotide sugar metabolism